Cardiolipin Biosynthesis CL(a-13:0/i-19:0/i-24:0/a-21:0)[rac] (SMP0468852)

Organism: Homo sapiens
Category: Metabolite Pathway / Metabolic

Description
Cardiolipin (CL) is an important component of the inner mitochondrial membrane where it constitutes about 20% of the total lipid composition. It is essential for the optimal function of numerous enzymes that are involved in mitochondrial energy metabolism (Wikipedia). Cardiolipin biosynthesis occurs mainly in the mitochondria, but there also exists an alternative synthesis route for CDP-diacylglycerol that takes place in the endoplasmic reticulum. This second route may supplement this pathway. All membrane-localized enzymes are coloured dark green in the image. First, dihydroxyacetone phosphate (or glycerone phosphate) from glycolysis is used by the cytosolic enzyme glycerol-3-phosphate dehydrogenase [NAD(+)] to synthesize sn-glycerol 3-phosphate. Second, the mitochondrial outer membrane enzyme glycerol-3-phosphate acyltransferase esterifies an acyl-group to the sn-1 position of sn-glycerol 3-phosphate to form 1-acyl-sn-glycerol 3-phosphate (lysophosphatidic acid or LPA). Third, the enzyme 1-acyl-sn-glycerol-3-phosphate acyltransferase converts LPA into phosphatidic acid (PA or 1,2-diacyl-sn-glycerol 3-phosphate) by esterifying an acyl-group to the sn-2 position of the glycerol backbone. PA is then transferred to the inner mitochondrial membrane to continue cardiolipin synthesis. Fourth, magnesium-dependent phosphatidate cytidylyltransferase catalyzes the conversion of PA into CDP-diacylglycerol. Fifth, CDP-diacylglycerol--glycerol-3-phosphate 3-phosphatidyltransferase synthesizes phosphatidylglycerophosphate (PGP). Sixth, phosphatidylglycerophosphatase and protein-tyrosine phosphatase dephosphorylates PGP to form phosphatidylglycerol (PG). Last, cardiolipin synthase catalyzes the synthesis of cardiolipin by transferring a phosphatidyl group from a second CDP-diacylglycerol to PG. It requires a divalent metal cation cofactor.

References
PMID 16678169, PMID 21173190, PMID 22409430, PMID 16460752, PMID 24549054, PMID 7772607, PMID 14702039, PMID 17974005